One subsystem of Burkholderia.gladioli_21_model (LanCong07/maize), a genome-scale metabolic model of Burkholderia gladioli: 3 reactions and 1 gene.
The model file names no subsystems; reactions are grouped by the subsystem or pathway that their identifiers have in BiGG, VMH, KEGG or MetaCyc, so a group may be only a fragment of its pathway.

1. Formate-tetrahydrofolate ligase, EC 6.3.4.3
   ATP + Formate + 5,6,7,8-Tetrahydrofolate → 10-Formyltetrahydrofolate + ADP + Phosphate  (cytosol)

2. Glycolaldehyde dehydrogenase, EC 1.2.1.21
   Glycolaldehyde + H2O + Nicotinamide adenine dinucleotide → Glycolate + 2 H+ + Nicotinamide adenine dinucleotide - reduced  (cytosol)
   Genes: bin4_fa_63

3. Glycine Cleavage System, EC 1.4.4.2, 1.8.1.4, 2.1.2.10
   Glycine + Nicotinamide adenine dinucleotide + 5,6,7,8-Tetrahydrofolate → CO2 + 5,10-Methylenetetrahydrofolate + Nicotinamide adenine dinucleotide - reduced + Ammonium  (cytosol)

Subsystem: Folate Metabolism